Core_model_1_0_0_alpha (Subasree514/Flux_Simulations): fatty acid biosynthesis initiation (type II)
Organism: an organism or community that the file does not name
3 reactions.

1. ACETYL-COA-CARBOXYLTRANSFER-RXN:Acetyl-CoA carboxylase (ACETYL_COA_CARBOXYLTRANSFER_RXN_p), EC 6.4.1.2
   H2CO3 + ATP + ACETYL-COA -> H+ + MALONYL-COA + ADP + Pi  (plastid)

2. MALONYL-COA-ACP-TRANSACYL-RXN:[Acyl-carrier protein] S-malonyltransferase (MALONYL_COA_ACP_TRANSACYL_RXN_p), EC 2.3.1.39
   MALONYL-COA + ACP + H+ -> CO-A + MALONYL_ACP  (plastid)

3. 2.3.1.180-RXN:Beta-ketoacyl-acyl-carrier-protein synthase III (2.3.1.180_RXN_p)
   MALONYL_ACP + ACETYL-COA -> Acetoacetyl_ACPs + CARBON-DIOXIDE + CO-A  (plastid)